Propanoate metabolism in Arabidopsis thaliana
Subsystem of AraGEM2010_copy (LucianaMartins26/DielModels), a genome-scale metabolic model of Arabidopsis thaliana. It holds 8 reactions and 2 genes.
The model file names no subsystems; reactions are grouped by the subsystem or pathway that their identifiers have in BiGG, VMH, KEGG or MetaCyc, so a group may be only a fragment of its pathway.

reaction | equation | compartment | EC | gene rule | PMID
R01000_c_Day: L-lactate dehydrogenase, putative | 2-Hydroxybutanoic acid + NAD+ => 2-Oxobutanoate + H+_c + NADH | c_Day | - | AT4G17260 | -
R01354_c_Day: acetyl-CoA synthetase (acetate-CoA ligase), putative | ATP_c + Propanoate <=> Propinol adenylate + Pyrophosphate_c | c_Day | - | - | -
R00926_c_Day: acetyl-CoA synthetase (acetate-CoA ligase), putative | CoA_c + Propinol adenylate <=> AMP_c + Propanoyl-CoA | c_Day | - | - | -
R04432_c_Day: acyl-CoA dehydrogenase-related | Electron-transferring flavoprotein + Propanoyl-CoA <=> Propenoyl-CoA + Reduced electron-transferring flavoprotein | c_Day | - | IBR3 | -
R01000_c_Night: L-lactate dehydrogenase, putative | 2-Hydroxybutanoic acid + NAD+ => 2-Oxobutanoate + H+_c + NADH | c_Night | - | AT4G17260 | -
R01354_c_Night: acetyl-CoA synthetase (acetate-CoA ligase), putative | ATP_c + Propanoate <=> Propinol adenylate + Pyrophosphate_c | c_Night | - | - | -
R00926_c_Night: acetyl-CoA synthetase (acetate-CoA ligase), putative | CoA_c + Propinol adenylate <=> AMP_c + Propanoyl-CoA | c_Night | - | - | -
R04432_c_Night: acyl-CoA dehydrogenase-related | Electron-transferring flavoprotein + Propanoyl-CoA <=> Propenoyl-CoA + Reduced electron-transferring flavoprotein | c_Night | - | IBR3 | -